162156.0 (lanl/friendlyNets): D-Glutamine and D-glutamate metabolism
Organism: uncultured Bacteroides sp.
3 reactions and 3 genes.
The model file names no subsystems; reactions are grouped by the subsystem or pathway that their identifiers have in BiGG, VMH, KEGG or MetaCyc, so a group may be only a fragment of its pathway.

- UDP-MurNAc + ATP + L-Alanine → UDP-N-acetylmuramoyl-L-alanine + ADP + Phosphate + H+ in the cytosol. UDP-N-acetylmuramate:L-alanine ligase (ADP-forming) (EC 6.3.2.8), encoded by SCI48945.1.
- D-Glutamate + ATP + UDP-N-acetylmuramoyl-L-alanine → ADP + Phosphate + H+ + UDP-N-acetylmuramoyl-L-alanyl-D-glutamate in the cytosol. UDP-N-acetylmuramoyl-L-alanine:D-glutamate ligase(ADP-forming) (EC 6.3.2.9), encoded by SCI48812.1.
- L-Glutamate ⇌ D-Glutamate in the cytosol. glutamate racemase (EC 5.1.1.3), encoded by SCI42307.1.